One subsystem of AGORA2 Escherichia coli F11, a genome-scale metabolic model of Escherichia coli F11, version 2.01: 39 reactions and 39 genes.

- CMP + 2 H+ + Plasmenylethanolamine ⇌ 1-Alkenyl-2-acylglycerol + CDP-ethanolamine(1-) in the cytosol. R07384, encoded by WP_000964131.1_B or ECF11_RS25035 or ECF11_RS25180 or WP_000964131.1_A.
- N-Acetyl-beta-D-mannosaminyl-1,4-N-acetyl-D- glucosaminyldiphosphoundecaprenol + 45 CDPglycerol ⇌ 45 CMP + 45 H+ + Prenol-45n teichoic acid in the cytosol. CDP-glycerol polyglycerophosphate glycerophosphotransferase, encoded by ECF11_RS09975 and unknown gene.
- Ethanolamine → Acetaldehyde + Ammonium in the cytosol. Ethanolamine ammonia-lyase (EC 4.3.1.7), encoded by (ECF11_RS15865 or WP_000769961.1) or (WP_000372316.1 or ECF11_RS15860) or (ECF11_RS16695 or WP_000423742.1).
- Ethanolamine + phosphate → (2-Aminoethyl)phosphonate + Hydrogen peroxide in the cytosol. Ethanolamine phosphorylase (EC 4.99.1.-), encoded by ECF11_RS08765.
- Acetyl-CoA + D-Glucosamine 1-phosphate → N-Acetyl-D-glucosamine 1-phosphate + CoA + H+ in the cytosol. glucosamine-1-phosphate N-acetyltransferase (EC 2.3.1.157), encoded by ECF11_RS02155 and ECF11_RS02155.
- ATP + Ammonium + Undecaprenyl-diphospho-N-acetylmuramoyl-(N-acetylglucosamine)-L-alanyl-D-glutamyl-L-lysyl-D-alanyl-D-alanine → ADP + H+ + phosphate + Undecaprenyl-diphospho-N-acetylmuramoyl-(N-acetylglucosamine)-L-alanyl-D-glutaminyl-L-lysyl-D-alanyl-D-alanine in the cytosol. glutamine synthetase (uaaAgld) (EC 6.3.1.2), encoded by ECF11_RS21065.
- 3-hydroxyadipyl-CoA + NAD+ → 2 H+ + NADH + 3-Oxoadipyl-CoA in the cytosol. 3-hydroxybutyryl-CoA dehydrogenase (EC 1.1.1.157), no gene assigned.
- Glycerol 3-phosphate + fa6coa,Iso-C16:0 CoA Isohexadecanoyl-CoA ⇌ 1-hexadecanoyl-sn-glycerol 3-phosphate + CoA in the cytosol. Hexadecanoyl(palmitoyl)-glycerol-3-phosphate O-acyltransferase, encoded by (WP_001272796.1 or ECF11_RS10815) or (ECF11_RS13570 and unknown gene).
- D-Glucosamine 1-phosphate ⇌ D-Glucosamine 6-phosphate in the cytosol. phosphoglucosamine mutase (EC 5.4.2.10), encoded by ECF11_RS11865 or WP_000071137.1.
- Glycerol 3-phosphate + Stearoyl-CoA (n-C18:0CoA) → 1-octadecanoyl-sn-glycerol 3-phosphate + CoA in the cytosol. Stearoyl-glycerol-3-phosphate O-acyltransferase, encoded by (WP_001272796.1 or ECF11_RS10815) or (ECF11_RS13570 and unknown gene).
- Glycerol 3-phosphate + Tetradecanoyl-CoA (n-C14:0CoA) ⇌ 1-tetradecanoyl-sn-glycerol 3-phosphate + CoA in the cytosol. Tetradecanoyl-CoA(myristoyl)-glycerol-3-phosphate O-acyltransferase, encoded by (WP_001272796.1 or ECF11_RS10815) or (unknown gene and ECF11_RS13570).
- dTDP-4-dehydro-6-deoxy-alpha-D-glucose(2-) + L-glutamate → 2-Oxoglutarate + dTDP-4-amino-4,6-dideoxy-D-galactose in the cytosol. dTDP-4-amino-4,6-dideoxy-D-glucose transaminase (EC 2.6.1.59), encoded by ECF11_RS24180.
- Acetyl-CoA + dTDP-4-amino-4,6-dideoxy-D-galactose → CoA + dTDP-4-acetamido-4,6-dideoxy-D-galactose + H+ in the cytosol. dTDP-4-amino-4,6-dideoxy-D-glucose acetyltransferase (EC 2.3.1.210), encoded by ECF11_RS24175.
- dTDP-4-dehydro-6-deoxy-alpha-D-glucose(2-) → dTDP-4-dehydro-6-deoxy-L-mannose(2-) in the cytosol. DTDP-4-Dehydrorhamnose 3, 5-Epimerase (EC 5.1.3.13), no gene assigned.
- Myristoyllipoteichoic acid (n=24), linked, unsubstituted + 24 UDP-N-acetyl-alpha-D-glucosamine(2-) ⇌ 24 H+ + Myristoyllipoteichoic acid (n=24), linked, N-acetyl-D-glucosamine + 24 UDP in the cytosol. myristoyl-lipoteichoic acid synthesis (n=24), linked, N-acetylglucosamine substituted (EC 2.7.8.-), encoded by ECF11_RS24145.
- Palmitoyllipoteichoic acid (n=24), linked, unsubstituted + 24 UDP-N-acetyl-alpha-D-glucosamine(2-) ⇌ 24 H+ + Palmitoyllipoteichoic acid (n=24), linked, N-acetyl-D-glucosamine + 24 UDP in the cytosol. palmitoyl-lipoteichoic acid synthesis (n=24), linked, N-acetylglucosamine substituted (EC 2.7.8.-), encoded by ECF11_RS24145.
- Stearoyllipoteichoic acid (n=24), linked, unsubstituted + 24 UDP-N-acetyl-alpha-D-glucosamine(2-) ⇌ 24 H+ + Stearoyllipoteichoic acid (n=24), linked, N-acetyl-D-glucosamine + 24 UDP in the cytosol. stearoyl-lipoteichoic acid synthesis (n=24), linked, N-acetylglucosamine substituted (EC 2.7.8.-), encoded by ECF11_RS24145.
- Anteisopentadecanoyllipoteichoic acid (n=24), linked, unsubstituted + 24 UDP-N-acetyl-alpha-D-glucosamine(2-) ⇌ Anteisopentadecanoyllipoteichoic acid (n=24), linked, N-acetyl-D-glucosamine + 24 H+ + 24 UDP in the cytosol. anteisopentadecanoyl-lipoteichoic acid synthesis (n=24), linked, N-acetylglucosamine substituted (EC 2.7.8.-), encoded by ECF11_RS24145.
- Anteisoheptadecanoyllipoteichoic acid (n=24), linked, unsubstituted + 24 UDP-N-acetyl-alpha-D-glucosamine(2-) ⇌ Anteisoheptadecanoyllipoteichoic acid (n=24), linked, N-acetyl-D-glucosamine + 24 H+ + 24 UDP in the cytosol. anteisoheptadecanoyl-lipoteichoic acid synthesis (n=24), linked, N-acetylglucosamine substituted (EC 2.7.8.-), encoded by ECF11_RS24145.
- Isotetradecanoyllipoteichoic acid (n=24), linked, unsubstituted + 24 UDP-N-acetyl-alpha-D-glucosamine(2-) ⇌ 24 H+ + Isotetradecanoyllipoteichoic acid (n=24), linked, N-acetyl-D-glucosamine + 24 UDP in the cytosol. isotetradecanoyl-lipoteichoic acid synthesis (n=24), linked, N-acetylglucosamine substituted (EC 2.7.8.-), encoded by ECF11_RS24145.
- Isopentadecanoyllipoteichoic acid (n=24), linked, unsubstituted + 24 UDP-N-acetyl-alpha-D-glucosamine(2-) ⇌ 24 H+ + Isopentadecanoyllipoteichoic acid (n=24), linked, N-acetyl-D-glucosamine + 24 UDP in the cytosol. isopentadecanoyl-lipoteichoic acid synthesis (n=24), linked, N-acetylglucosamine substituted (EC 2.7.8.-), encoded by ECF11_RS24145.
- Isohexadecanoyllipoteichoic acid (n=24), linked, unsubstituted + 24 UDP-N-acetyl-alpha-D-glucosamine(2-) ⇌ 24 H+ + Isohexadecanoyllipoteichoic acid (n=24), linked, N-acetyl-D-glucosamine + 24 UDP in the cytosol. isohexadecanoyl-lipoteichoic acid synthesis (n=24), linked, N-acetylglucosamine substituted (EC 2.7.8.-), encoded by ECF11_RS24145.
- Isoheptadecanoyllipoteichoic acid (n=24), linked, unsubstituted + 24 UDP-N-acetyl-alpha-D-glucosamine(2-) ⇌ 24 H+ + Isoheptadecanoyllipoteichoic acid (n=24), linked, N-acetyl-D-glucosamine + 24 UDP in the cytosol. isoheptadecanoyl-lipoteichoic acid synthesis (n=24), linked, N-acetylglucosamine substituted (EC 2.7.8.-), encoded by ECF11_RS24145.
- H+ + NADPH + UDP-N-acetyl-3-O-(1-carboxyvinyl)-D-glucosamine → NADP+ + UDP-N-acetylmuramate in the cytosol. UDP-N-acetylenolpyruvoylglucosamine reductase (EC 1.1.1.158), encoded by ECF11_RS14945 or WP_001016665.1.
- L-alanine + ATP + UDP-N-acetylmuramate → ADP + H+ + phosphate + UDP-N-acetylmuramoyl-L-alanine in the cytosol. UDP-N-acetylmuramoyl-L-alanine synthetase (EC 6.3.2.8), encoded by ECF11_RS25055 or (WP_000030930.1 or WP_000919226.1).
- ATP + D-Glutamate + UDP-N-acetylmuramoyl-L-alanine → ADP + H+ + phosphate + UDP-N-acetylmuramoyl-L-alanyl-D-glutamate in the cytosol. UDP-N-acetylmuramoyl-L-alanyl-D-glutamate synthetase (EC 6.3.2.9), encoded by ECF11_RS25040.
- ATP + L-lysine + UDP-N-acetylmuramoyl-L-alanyl-D-glutamate ⇌ ADP + H+ + phosphate + UDP-N-acetylmuramoyl-L-alanyl-alpha-D-glutamyl-L-lysine in the cytosol. UDP-N-acetylmuramoyl-L-alanyl-D-glutamate:L-lysine ligase, encoded by ECF11_RS10585 or WP_001298273.1.
- meso-2,6-Diaminoheptanedioate + ATP + UDP-N-acetylmuramoyl-L-alanyl-D-glutamate → ADP + H+ + phosphate + UDP-N-acetylmuramoyl-L-alanyl-D-gamma-glutamyl-meso-2,6-diaminopimelate in the cytosol. UDP-N-acetylmuramoyl-L-alanyl-D-glutamyl-meso-2,6-diaminopimelate synthetase (EC 6.3.2.13), encoded by ECF11_RS25025.
- D-Alanyl-D-alanine + ATP + UDP-N-acetylmuramoyl-L-alanyl-D-gamma-glutamyl-meso-2,6-diaminopimelate → ADP + H+ + phosphate + UDP-N-acetylmuramoyl-L-alanyl-D-glutamyl-meso-2,6-diaminopimeloyl-D-alanyl-D-alanine in the cytosol. UDP-N-acetylmuramoyl-L-alanyl-D-glutamyl-meso-2,6-diaminopimeloyl-D-alanyl-D-alanine synthetase (EC 6.3.2.15), no gene assigned.
- Undecaprenyl phosphate + UDP-N-acetylmuramoyl-L-alanyl-D-glutamyl-meso-2,6-diaminopimeloyl-D-alanyl-D-alanine → Undecaprenyl-diphospho-N-acetylmuramoyl-L-alanyl-D-glutamyl-meso-2,6-diaminopimeloyl-D-alanyl-D-alanine + UMP in the cytosol. phospho-N-acetylmuramoyl-pentapeptide-transferase (meso-2,6-diaminopimelate) (EC 2.7.8.13), encoded by ECF11_RS25180 or WP_000964131.1_B or ECF11_RS25035 or WP_000964131.1_A.
- UDP-N-acetyl-alpha-D-glucosamine(2-) + Undecaprenyl-diphospho-N-acetylmuramoyl-L-alanyl-D-glutamyl-meso-2,6-diaminopimeloyl-D-alanyl-D-alanine → H+ + Undecaprenyl-diphospho-N-acetylmuramoyl-(N-acetylglucosamine)-L-ala-D-glu-meso-2,6-diaminopimeloyl-D-ala-D-ala + UDP in the cytosol. UDP-N-acetylglucosamine-N-acetylmuramyl-(pentapeptide)pyrophosphoryl-undecaprenol N-acetylglucosamine transferase (EC 2.4.1.227), encoded by ECF11_RS25050 or WP_000016564.1.
- ATP + Ammonium + Undecaprenyl-diphospho-N-acetylmuramoyl-(N-acetylglucosamine)-L-ala-D-glu-meso-2,6-diaminopimeloyl-D-ala-D-ala → ADP + H+ + phosphate + Undecaprenyl-diphospho-N-acetylmuramoyl-(N-acetylglucosamine)-L-alanyl-D-glutaminyl-meso-2,6-diaminopimeloyl-D-alanyl-D-alanine in the cytosol. glutamine synthetase (uaagmda) (EC 6.3.1.2), encoded by ECF11_RS21065.
- Peptidoglycan polymer (n-1 subunits) + H+ + Undecaprenyl-diphospho-N-acetylmuramoyl-(N-acetylglucosamine)-L-ala-D-glu-meso-2,6-diaminopimeloyl-D-ala-D-ala → Peptidoglycan polymer (n subunits) + CO2 + Undecaprenyl diphosphate in the cytosol. Peptidoglycan subunit synthesis, encoded by ECF11_RS15220 or ECF11_RS08655.
- H2O + Undecaprenyl diphosphate → H+ + phosphate + Undecaprenyl phosphate in the cytosol. undecaprenyl-diphosphatase (EC 3.6.1.27), encoded by WP_000892317.1 or WP_001305111.1 or ECF11_RS13580.
- UDP-N-acetyl-alpha-D-glucosamine(2-) + Undecaprenyl phosphate → UMP + Undecaprenyl diphospho N-acetyl-glucosamine in the cytosol. UDP-N-acetylglucosamine:undecaprenylphosphate N-acetylglucosamine -1-phosphate transferase (EC 2.7.8.33), encoded by ECF11_RS24145.
- UDP-N-acetylmuramoyl-L-alanyl-gamma-D-glutamyl-L-lysyl-D-alanyl-D-alanine + Undecaprenyl phosphate → Undecaprenyl-diphospho-N-acetylmuramoyl-L-alanyl-gamma-D-glutamyl-L-lysyl-D-alanyl-D-alanine + UMP in the cytosol. phospho-N-acetylmuramoyl-pentapeptide-transferase (gamma-glutamate) (EC 2.7.8.13), encoded by ECF11_RS25180 or WP_000964131.1_B or ECF11_RS25035 or WP_000964131.1_A.
- Undecaprenyl-diphospho-N-acetylmuramoyl-L-alanyl-gamma-D-glutamyl-L-lysyl-D-alanyl-D-alanine + UDP-N-acetyl-alpha-D-glucosamine(2-) → H+ + Undecaprenyl-diphospho-N-acetylmuramoyl-(N-acetylglucosamine)-L-alanyl-gamma-D-glutamyl-L-lysyl-D-alanyl-D-alanine + UDP in the cytosol. UDP-N-acetylglucosamine-N-acetylmuramyl-(pentapeptide)pyrophosphoryl-undecaprenol N-acetylglucosamine transferase (EC 2.4.1.227), encoded by ECF11_RS25050 or WP_000016564.1.
- ATP + Ammonium + Undecaprenyl-diphospho-N-acetylmuramoyl-(N-acetylglucosamine)-L-alanyl-gamma-D-glutamyl-L-lysyl-D-alanyl-D-alanine → ADP + H+ + phosphate + Undecaprenyl-diphospho-N-acetylmuramoyl-(N-acetylglucosamine)-L-alanyl-D-isoglutaminyl-L-lysyl-D-alanyl-D-alanine in the cytosol. glutamine synthetase (uaaGgla) (EC 6.3.1.2), encoded by ECF11_RS21065.
- Farnesyl diphosphate + 8 Isopentenyl diphosphate → 8 Diphosphate + Undecaprenyl diphosphate in the cytosol. Undecaprenyl diphosphate synthase (EC 2.5.1.31), encoded by ECF11_RS15105.

Subsystem: Cell wall biosynthesis